One subsystem of bin20.mdl (vicru93/Community-scale-metabolic-modelling-in-AD), a genome-scale metabolic model of an organism or community that the file does not name: 4 reactions.
The model file names no subsystems; reactions are grouped by the subsystem or pathway that their identifiers have in BiGG, VMH, KEGG or MetaCyc, so a group may be only a fragment of its pathway.

reaction | equation | compartment | EC | gene rule | PMID
pyruvate:pyruvate acetaldehydetransferase (decarboxylating) | 2 Pyruvate + H+ → ALCTT + CO2 | cytosol | 2.2.1.6 | - | -
2,3-Dihydroxy-3-methylbutanoate:NADP+ oxidoreductase (isomerizing) | NADPH + H+ + ALCTT → NADP + 2,3-Dihydroxy-isovalerate | cytosol | 1.1.1.86 | - | -
2,3-Dihydroxy-3-methylbutanoate hydro-lyase | 2,3-Dihydroxy-isovalerate → 3-Methyl-2-oxobutanoate + H2O | cytosol | 4.2.1.9 | - | -
CoA:apo-[acyl-carrier-protein] pantetheinephosphotransferase | CoA + apo-ACP → Adenosine 3-5-bisphosphate + ACP | cytosol | 2.7.8.7, 2.7.8.- | - | -

Subsystem: Pantothenate and CoA biosynthesis